Phosphonate and phosphinate metabolism in [Anaerotruncus] sp. CAG:390 (metagenomic species pangenome msp_0344)
Subsystem of Gut microbiome atlas model msp_0344, a genome-scale metabolic model of [Anaerotruncus] sp. CAG:390 (metagenomic species pangenome msp_0344). It holds 4 reactions.
The model file names no subsystems; reactions are grouped by the subsystem or pathway that their identifiers have in BiGG, VMH, KEGG or MetaCyc, so a group may be only a fragment of its pathway.

1. Phosphoenolpyruvate 2,3-phosphonomutase, EC 5.4.2.9
   Phosphoenolpyruvate -> H+ + 3-Phosphonopyruvate  (cytosol)

2. 3-phosphonopyruvate carboxy-lyase, EC 4.1.1.82
   H+ + 3-Phosphonopyruvate -> CO2 + Phosphonoacetaldehyde  (cytosol)

3. (2-Aminoethyl)phosphonate:pyruvate aminotransferase, EC 2.6.1.37
   Pyruvate + Ciliatine <-> L-Alanine + Phosphonoacetaldehyde  (cytosol)

4. acetyl-CoA:demethylphosphinothricin N-acetyltransferase, EC 2.3.1.-, 2.3.1.183
   Acetyl-CoA + Demethylphosphinothricin <-> CoA + N-Adpt  (cytosol)